Butanoate metabolism in Carnobacterium maltaromaticum
Subsystem of Carnobacterium_maltaromaticum_A39_bc83_testmultiplegenomes (TheMEMOLab/SalmonMicrobialGenomeAtlas_SMGA), a genome-scale metabolic model of Carnobacterium maltaromaticum. It holds 5 reactions and 6 genes.

- (S)-2-Acetolactate + H+ -> (R)-Acetoin + CO2 in the cytosol. acetolactate decarboxylase (EC 4.1.1.5), encoded by Carnobacterium_maltaromaticum_A39_bc83__testmultiplegenomes.RAST.CDS.1387.
- (R)-Acetoin + CoA + NAD+ <-> Acetaldehyde + Acetyl-CoA + H+ + NADH in the cytosol. acetoin dehydrogenase complex, encoded by Carnobacterium_maltaromaticum_A39_bc83__testmultiplegenomes.RAST.CDS.3197 or (Carnobacterium_maltaromaticum_A39_bc83__testmultiplegenomes.RAST.CDS.3195 or Carnobacterium_maltaromaticum_A39_bc83__testmultiplegenomes.RAST.CDS.3196).
- Acetoacetyl-CoA + Acetate <-> Acetoacetate + Acetyl-CoA in the cytosol. Acetyl-CoA:acetoacetyl-CoA transferase, reversible, encoded by Carnobacterium_maltaromaticum_A39_bc83__testmultiplegenomes.RAST.CDS.1001 or Carnobacterium_maltaromaticum_A39_bc83__testmultiplegenomes.RAST.CDS.1000.
- Acetoacetate + Butanoyl-CoA <-> Acetoacetyl-CoA + Butyrate in the cytosol. butyrate---acetoacetate CoA-transferase, encoded by Carnobacterium_maltaromaticum_A39_bc83__testmultiplegenomes.RAST.CDS.1000 or Carnobacterium_maltaromaticum_A39_bc83__testmultiplegenomes.RAST.CDS.1001.
- Acetate + Butanoyl-CoA <-> Acetyl-CoA + Butyrate in the cytosol. Acetyl-CoA:butyrate-CoA transferase, reversible, encoded by Carnobacterium_maltaromaticum_A39_bc83__testmultiplegenomes.RAST.CDS.1001 or Carnobacterium_maltaromaticum_A39_bc83__testmultiplegenomes.RAST.CDS.1000.